One subsystem of MEintmetabat1719Balanced (celawson87/reverseEcology), a genome-scale metabolic model of an organism or community that the file does not name: 6 reactions and 1 gene.

1. (R)-2,3-Dihydroxy-3-methylpentanoate:NADP+ oxidoreductase, EC 1.1.1.86
   NADP + 2,3-Dihydroxy-3-methylvalerate ⇌ H+ + NADPH + (R)-3-Hydroxy-3-methyl-2-oxopentanoate  (cytoplasm)
   Genes: kb|g.236100.CDS.596

2. (S)-2-Aceto-2-hydroxybutanoate:NADP+ oxidoreductase (isomerizing), EC 1.1.1.86, 5.4.99.3
   2-Aceto-2-hydroxybutanoate ⇌ (R)-3-Hydroxy-3-methyl-2-oxopentanoate  (cytoplasm)
   Genes: kb|g.236100.CDS.596

3. 2-Acetolactate methylmutase, EC 5.4.99.3, 1.1.1.86
   ALCTT ⇌ 2-Oxo-3-hydroxyisovalerate  (cytoplasm)
   Genes: kb|g.236100.CDS.596

4. (R)-2,3-Dihydroxy-3-methylbutanoate:NADP+ oxidoreductase, EC 1.1.1.86
   NADP + 2,3-Dihydroxy-isovalerate ⇌ H+ + NADPH + 2-Oxo-3-hydroxyisovalerate  (cytoplasm)
   Genes: kb|g.236100.CDS.596

5. 2,3-Dihydroxy-3-methylbutanoate:NADP+ oxidoreductase (isomerizing), EC 1.1.1.86
   H+ + NADPH + ALCTT ⇌ NADP + 2,3-Dihydroxy-isovalerate  (cytoplasm)
   Genes: kb|g.236100.CDS.596

6. (R)-Pantoate:NADP+ 2-oxidoreductase, EC 1.1.1.169
   NADP + Pantoate ⇌ H+ + NADPH + 2-Dehydropantoate  (cytoplasm)
   Genes: kb|g.236100.CDS.596

Subsystem: Coenzyme A Biosynthesis|Branched-Chain Amino Acid Biosynthesis